One subsystem of E. coli iJR904 (bioasp/meneco-pp), a genome-scale metabolic model of an organism or community that the file does not name: 32 reactions.
The model file names no subsystems; reactions are grouped by the subsystem or pathway that their identifiers have in BiGG, VMH, KEGG or MetaCyc, so a group may be only a fragment of its pathway.

1. Acyl-CoA dehydrogenase (butanoyl-CoA), EC 1.3.3.6, 1.3.8.1, 1.3.8.7
   Butanoyl-CoA + Flavin adenine dinucleotide oxidized ⇌ Flavin adenine dinucleotide reduced + Crotonoyl-CoA  (cytosol)

2. 3-hydroxyacyl-CoA dehydratase (3-hydroxybutanoyl-CoA), EC 4.2.1.150, 4.2.1.17, 4.2.1.55
   (S)-3-Hydroxybutanoyl-CoA ⇌ H2O + Crotonoyl-CoA  (cytosol)

3. Acyl-CoA dehydrogenase (hexanoyl-CoA), EC 1.3.99.3
   Flavin adenine dinucleotide oxidized + Hexanoyl-CoA (n-C6:0CoA) ⇌ Flavin adenine dinucleotide reduced + Trans-Hex-2-enoyl-CoA  (cytosol)

4. 3-hydroxyacyl-CoA dehydratase (3-hydroxyhexanoyl-CoA), EC 4.2.1.17, 4.2.1.74
   (S)-3-Hydroxyhexanoyl-CoA ⇌ H2O + Trans-Hex-2-enoyl-CoA  (cytosol)

5. Acyl-CoA dehydrogenase (octanoyl-CoA), EC 1.3.3.6, 1.3.8.7, 1.3.8.8
   Flavin adenine dinucleotide oxidized + Octanoyl-CoA (n-C8:0CoA) ⇌ Trans-Oct-2-enoyl-CoA + Flavin adenine dinucleotide reduced  (cytosol)

6. 3-hydroxyacyl-CoA dehydratase (3-hydroxyoctanoyl-CoA), EC 4.2.1.17, 4.2.1.74
   (S)-3-Hydroxyoctanoyl-CoA ⇌ Trans-Oct-2-enoyl-CoA + H2O  (cytosol)

7. Acyl-CoA dehydrogenase (decanoyl-CoA), EC 1.3.99.3
   Decanoyl-CoA (n-C10:0CoA) + Flavin adenine dinucleotide oxidized ⇌ Flavin adenine dinucleotide reduced + Trans-Dec-2-enoyl-CoA  (cytosol)

8. 3-hydroxyacyl-CoA dehydratase (3-hydroxydecanoyl-CoA), EC 4.2.1.17, 4.2.1.74
   (S)-3-Hydroxydecanoyl-CoA ⇌ H2O + Trans-Dec-2-enoyl-CoA  (cytosol)

9. Acyl-CoA dehydrogenase (dodecanoyl-CoA), EC 1.3.3.6, 1.3.8.7, 1.3.8.8
   Dodecanoyl-CoA (n-C12:0CoA) + Flavin adenine dinucleotide oxidized ⇌ Flavin adenine dinucleotide reduced + Trans-Dodec-2-enoyl-CoA  (cytosol)

10. 3-hydroxyacyl-CoA dehydratase (3-hydroxydodecanoyl-CoA), EC 4.2.1.17, 4.2.1.74
   (S)-3-Hydroxydodecanoyl-CoA ⇌ H2O + Trans-Dodec-2-enoyl-CoA  (cytosol)

11. Acyl-CoA dehydrogenase (tetradecanoyl-CoA), EC 1.3.3.6, 1.3.8.7, 1.3.8.8
   Flavin adenine dinucleotide oxidized + Tetradecanoyl-CoA (n-C14:0CoA) ⇌ Flavin adenine dinucleotide reduced + Trans-Tetradec-2-enoyl-CoA  (cytosol)

12. 3-hydroxyacyl-CoA dehydratase (3-hydroxytetradecanoyl-CoA), EC 4.2.1.17, 4.2.1.74
   (S)-3-Hydroxytetradecanoyl-CoA ⇌ H2O + Trans-Tetradec-2-enoyl-CoA  (cytosol)

13. Acyl-CoA dehydrogenase (hexadecanoyl-CoA), EC 1.3.3.6, 1.3.8.7, 1.3.8.8
   Flavin adenine dinucleotide oxidized + Palmitoyl-CoA (n-C16:0CoA) ⇌ Flavin adenine dinucleotide reduced + Trans-Hexadec-2-enoyl-CoA  (cytosol)

14. 3-hydroxyacyl-CoA dehydratase (3-hydroxyhexadecanoyl-CoA), EC 4.2.1.17, 4.2.1.74
   (S)-3-Hydroxyhexadecanoyl-CoA ⇌ Trans-Hexadec-2-enoyl-CoA + H2O  (cytosol)

15. Acyl-CoA dehydrogenase (octadecanoyl-CoA)
   Flavin adenine dinucleotide oxidized + Stearoyl-CoA (n-C18:0CoA) ⇌ Flavin adenine dinucleotide reduced + Trans-Octadec-2-enoyl-CoA  (cytosol)

16. 3-hydroxyacyl-CoA dehydratase (3-hydroxyoctadecanoyl-CoA), EC 4.2.1.134, 4.2.1.17
   (S)-3-Hydroxyoctadecanoyl-CoA ⇌ Trans-Octadec-2-enoyl-CoA + H2O  (cytosol)

17. 3-hydroxyacyl-CoA dehydrogenase (acetoacetyl-CoA), EC 1.1.1.35
   (S)-3-Hydroxybutanoyl-CoA + Nicotinamide adenine dinucleotide → H+ + Acetoacetyl-CoA + Nicotinamide adenine dinucleotide - reduced  (cytosol)

18. Acetyl-CoA C-acetyltransferase, EC 2.3.1.9
   2 Acetyl-CoA ⇌ Coenzyme A + Acetoacetyl-CoA  (cytosol)

19. 3-ketoacyl-CoA thiolase, EC 2.3.1.9
   Acetoacetyl-CoA + Coenzyme A → 2 Acetyl-CoA  (cytosol)

20. Acetyl-CoA carboxylase, EC 6.4.1.2
   Acetyl-CoA + ATP C10H12N5O13P3 + Bicarbonate → ADP C10H12N5O10P2 + Malonyl CoA C24H33N7O19P3S + H+ + Phosphate  (cytosol)

21. Malonyl-CoA-ACP transacylase, EC 2.3.1.-, 2.3.1.0, 2.3.1.39
   ACP + Malonyl CoA C24H33N7O19P3S ⇌ Malonyl-[acyl-carrier protein] + Coenzyme A  (cytosol)

22. Beta-ketoacyl-ACP synthase, EC 2.3.1.-, 2.3.1.179, 2.3.1.180
   Acetyl-ACP + H+ + Malonyl-[acyl-carrier protein] → CO2 + ACP + Acetoacetyl-ACP  (cytosol)

23. Acetyl-CoA ACP transacylase, EC 2.3.1.-, 2.3.1.179, 2.3.1.180
   ACP + Acetyl-CoA ⇌ Acetyl-ACP + Coenzyme A  (cytosol)

24. Beta-ketoacyl-ACP synthase (2), EC 2.3.1.180
   Acetyl-CoA + H+ + Malonyl-[acyl-carrier protein] → CO2 + Coenzyme A + Acetoacetyl-ACP  (cytosol)

25. Malonyl-ACP decarboxylase, EC 2.3.1, 4.1.1.87
   H+ + Malonyl-[acyl-carrier protein] → CO2 + Acetyl-ACP  (cytosol)

26. 3-hydroxyacyl-CoA dehydrogenase (3-oxohexanoyl-CoA), EC 1.1.1.211, 1.1.1.35
   (S)-3-Hydroxyhexanoyl-CoA + Nicotinamide adenine dinucleotide → H+ + Nicotinamide adenine dinucleotide - reduced + 3-Oxohexanoyl-CoA  (cytosol)

27. 3-hydroxyacyl-CoA dehydrogenase (3-oxooctanoyl-CoA), EC 1.1.1.211, 1.1.1.35
   (S)-3-Hydroxyoctanoyl-CoA + Nicotinamide adenine dinucleotide → H+ + 3-Oxooctanoyl-CoA + Nicotinamide adenine dinucleotide - reduced  (cytosol)

28. 3-hydroxyacyl-CoA dehydrogenase (3-oxodecanoyl-CoA), EC 1.1.1.211, 1.1.1.35
   (S)-3-Hydroxydecanoyl-CoA + Nicotinamide adenine dinucleotide → H+ + 3-Oxodecanoyl-CoA + Nicotinamide adenine dinucleotide - reduced  (cytosol)

29. 3-hydroxyacyl-CoA dehydrogenase (3-oxododecanoyl-CoA), EC 1.1.1.211, 1.1.1.35
   (S)-3-Hydroxydodecanoyl-CoA + Nicotinamide adenine dinucleotide → H+ + 3-Oxododecanoyl-CoA + Nicotinamide adenine dinucleotide - reduced  (cytosol)

30. 3-hydroxyacyl-CoA dehydrogenase (3-oxotetradecanoyl-CoA), EC 1.1.1.211, 1.1.1.35
   (S)-3-Hydroxytetradecanoyl-CoA + Nicotinamide adenine dinucleotide → H+ + 3-Oxotetradecanoyl-CoA + Nicotinamide adenine dinucleotide - reduced  (cytosol)

31. 3-hydroxyacyl-CoA dehydrogenase (3-oxohexadecanoyl-CoA), EC 1.1.1.211, 1.1.1.35
   (S)-3-Hydroxyhexadecanoyl-CoA + Nicotinamide adenine dinucleotide → H+ + 3-Oxohexadecanoyl-CoA + Nicotinamide adenine dinucleotide - reduced  (cytosol)

32. 3-hydroxyacyl-CoA dehydrogenase (3-oxooctadecanoyl-CoA), EC 1.1.1.35
   (S)-3-Hydroxyoctadecanoyl-CoA + Nicotinamide adenine dinucleotide → H+ + 3oodcoa + Nicotinamide adenine dinucleotide - reduced  (cytosol)

Subsystem: Membrane Lipid Metabolism